Thiamine metabolism in Escherichia coli ONT H33 str C48 93
Subsystem of AGORA2 Escherichia coli ONT H33 str C48 93, a genome-scale metabolic model of Escherichia coli ONT H33 str C48 93, version 2.01. It holds 14 reactions and 14 genes.

1. 4-amino-5-hydroxymethyl-2-methylpyrimidine synthetase
   5-amino-1-(5-phospho-D-ribosyl)imidazole + Water -> 4-Amino-5-hydroxymethyl-2-methylpyrimidine + glycolaldehyde + 0.5 O2 + hydrogenphosphate  (cytosol)
   Genes: C4893_RS03505

2. hydroxymethylpyrimidine kinase (ATP), EC 2.7.1.49
   4-Amino-5-hydroxymethyl-2-methylpyrimidine + ATP -> 4-Amino-2-methyl-5-phosphomethylpyrimidine + ADP + proton  (cytosol)
   Genes: C4893_RS12470

3. phosphomethylpyrimidine kinase, EC 2.7.4.7
   4-Amino-2-methyl-5-phosphomethylpyrimidine + ATP -> 2-Methyl-4-amino-5-hydroxymethylpyrimidine diphosphate + ADP  (cytosol)
   Genes: 1090930.3.2182_18.peg

4. thiamine-phosphate diphosphorylase, EC 2.5.1.3
   2-Methyl-4-amino-5-hydroxymethylpyrimidine diphosphate + 4-Methyl-5-(2-phosphoethyl)-thiazole + proton -> Diphosphate + Thiamin monophosphate  (cytosol)
   Genes: C4893_RS03510

5. Thiamin Phosphatase, EC 3.1.3.1, 3.1.3.100, 3.1.3.2
   Water + Thiamin monophosphate -> hydrogenphosphate + Thiamin  (cytosol)

6. thiamine kinase, EC 2.7.1.89
   ATP + Thiamin -> ADP + proton + Thiamin monophosphate  (cytosol)
   Genes: C4893_RS18080

7. thiamine-phosphate kinase, EC 2.7.4.16
   ATP + Thiamin monophosphate -> ADP + Thiamine diphosphate  (cytosol)
   Genes: C4893_RS20535

8. Thiamine-phosphate diphosphorylase
   2-Methyl-4-amino-5-hydroxymethylpyrimidine diphosphate + 4-Methyl-5-[2-(phosphonooxy)ethyl]-1,3-thiazole-2-carboxylate + 2 proton <-> Carbon dioxide + Diphosphate + Thiamin monophosphate  (cytosol)
   Genes: 1090930.3.4118_5.peg

9. 4-amino-2-methyl-5-phosphomethylpyrimidine synthetase
   5-amino-1-(5-phospho-D-ribosyl)imidazole + Water + Nicotinamide adenine dinucleotide -> 4-Amino-2-methyl-5-phosphomethylpyrimidine + 2 Formate + 3 proton + Nicotinamide adenine dinucleotide - reduced  (cytosol)

10. 4-amino-2-methyl-5-phosphomethylpyrimidine synthetase
   5-amino-1-(5-phospho-D-ribosyl)imidazole + S-Adenosyl-L-methionine -> 4-Amino-2-methyl-5-phosphomethylpyrimidine + carbon monoxide + 5-Deoxyadenosine + Formate + 2 proton + L-methionine  (cytosol)
   Genes: 1090930.3.4119_16.peg

11. hydroxyethylthiazole kinase, EC 2.7.1.50
   4-Methyl-5-(2-hydroxyethyl)-thiazole + ATP -> 4-Methyl-5-(2-phosphoethyl)-thiazole + ADP + proton  (cytosol)
   Genes: C4893_RS12465

12. tRNA uracil 4-sulfurtransferase
   Adenylyl-[ThiS protein] + S-sulfanylcysteine-[IscS protein] + Nicotinamide adenine dinucleotide phosphate - reduced <-> AMP + HS-[IscS protein] + Nicotinamide adenine dinucleotide phosphate + Thiocarboxy-[ThiS protein]  (cytosol)
   Genes: 1090930.3.428_15.peg

13. Thiazole synthase
   1-deoxy-D-xylulose 5-phosphate + Iminoglycine + Thiocarboxy-[ThiS protein] <-> 2-[(2R,5Z)-2-Carboxy-4-methylthiazol-5(2H)-ylidene]ethyl phosphate + 2 Water + proton + [ThiS protein]  (cytosol)
   Genes: 1090930.3.4115.peg

14. thiazole phosphate synthesis
   ATP + L-cysteine + 1-deoxy-D-xylulose 5-phosphate + L-tyrosine -> 4-Hydroxy-benzyl alcohol + 4-Methyl-5-(2-phosphoethyl)-thiazole + L-alanine + AMP + Carbon dioxide + Water + proton + Diphosphate  (cytosol)
   Genes: unknown gene and C4893_RS03520 and unknown genes and C4893_RS03525 and C4893_RS03515